One subsystem of model1 (rafaefarrukh/BSc_Thesis), a genome-scale metabolic model of an organism or community that the file does not name: 10 reactions and 14 genes.
The model file names no subsystems; reactions are grouped by the subsystem or pathway that their identifiers have in BiGG, VMH, KEGG or MetaCyc, so a group may be only a fragment of its pathway.

1. Histidinol-phosphate transaminase, EC 2.6.1.9
   L-Glutamate + 3-(Imidazol-4-yl)-2-oxopropyl phosphate → 2-Oxoglutarate + L-Histidinol phosphate  (cytosol)
   Genes: MPDKNC_00546
   Rhea 23744, 23745; KEGG R03243; MetaNetX MNXR95852

2. Histidinol-phosphatase, EC 3.1.3.15
   H2O + L-Histidinol phosphate → L-Histidinol + Phosphate  (cytosol)
   Genes: MPDKNC_02466 or MPDKNC_03252
   Rhea 14465, 14466; KEGG R03013; MetaNetX MNXR100642

3. Histidinol dehydrogenase, EC 1.1.1.23
   H2O + L-Histidinol + 2 NAD+ → 3 H+ + L-Histidine + 2 NADH  (cytosol)
   Genes: MPDKNC_03737
   Rhea 20641, 20642; KEGG R01158; MetaNetX MNXR100587

4. Histidase r, EC 4.3.1.3
   L-Histidine → Ammonium + Urocanate  (cytosol)
   Genes: MPDKNC_04095
   Rhea 21232, 21233; KEGG R01168; MetaNetX MNXR100639

5. Urocanase, EC 4.2.1.49
   H2O + Urocanate → 4-Imidazolone-5-propanoate  (cytosol)
   Genes: MPDKNC_04094
   Rhea 13101, 13102; KEGG R02914; MetaNetX MNXR105150

6. Imidazolonepropionase, EC 3.5.2.7
   4-Imidazolone-5-propanoate + H2O → N-Formimidoyl-L-glutamate  (cytosol)
   Genes: MPDKNC_03245 or MPDKNC_04416
   Rhea 23660, 23661; KEGG R02288; MetaNetX MNXR100896

7. 1-(5-phosphoribosyl)-5-[(5-phosphoribosylamino)methylideneamino)imidazole-4-carboxamide isomerase, EC 5.3.1.16
   1-(5-Phosphoribosyl)-5-[(5-phosphoribosylamino)methylideneamino]imidazole-4-carboxamide ⇌ 5-[(5-phospho-1-deoxyribulos-1-ylamino)methylideneamino]-1-(5-phosphoribosyl)imidazole-4-carboxamide  (cytosol)
   Genes: MPDKNC_03734
   Rhea 15469, 15470; KEGG R04640; MetaNetX MNXR103169

8. Phosphoribosylpyrophosphate synthetase, EC 2.7.6.1
   ATP + Alpha-D-Ribose 5-phosphate ⇌ AMP + H+ + 5-Phospho-alpha-D-ribose 1-diphosphate  (cytosol)
   Genes: MPDKNC_00070 or MPDKNC_03817
   MetaNetX MNXR103215

9. ATP phosphoribosyltransferase, EC 2.4.2.17
   ATP + 5-Phospho-alpha-D-ribose 1-diphosphate → Diphosphate + 1-(5-Phosphoribosyl)-ATP  (cytosol)
   Genes: MPDKNC_03738
   Rhea 18473, 18474; KEGG R01071; MetaNetX MNXR96132

10. Phosphoribosyl-ATP pyrophosphatase, EC 3.6.1.31
   H2O + 1-(5-Phosphoribosyl)-ATP → H+ + Diphosphate + 1-(5-Phosphoribosyl)-AMP  (cytosol)
   Genes: MPDKNC_00077 or MPDKNC_03732
   Rhea 22828, 22829; KEGG R04035; MetaNetX MNXR103155

Subsystem: Histidine metabolism